Arginine and proline metabolism in an organism or community that the file does not name
Subsystem of The Consensus Genome-Scale Metabolic Model of Yeast (SysBioChalmers/overflow), a genome-scale metabolic model of an organism or community that the file does not name. It holds 32 reactions and 18 genes.

- H+ + S-adenosyl-L-methionine → carbon dioxide + S-adenosylmethioninamine in the cytoplasm. adenosylmethionine decarboxylase (EC 4.1.1.50), encoded by COBRAProtein767. PMID 3087344. KEGG R00178.
- putrescine + S-adenosylmethioninamine → 5'-S-methyl-5'-thioadenosine + H+ + spermidine in the cytoplasm. spermidine synthase (EC 2.5.1.16), encoded by COBRAProtein893. KEGG R01920.
- S-adenosylmethioninamine + spermidine → 5'-S-methyl-5'-thioadenosine + H+ + spermine in the cytoplasm. spermine synthase (EC 2.5.1.22), encoded by COBRAProtein604. KEGG R02869.
- H2O + oxygen + spermine → 3-aminopropanal + hydrogen peroxide + spermidine in the cytoplasm. poylamine oxidase (EC 1.5.3.17), encoded by COBRAProtein673. PMID 12670477.
- acetaldehyde + H2O + NAD → acetate + 2 H+ + NADH in the mitochondrion. aldehyde dehydrogenase (acetylaldehyde, NAD) (EC 1.2.1.5), encoded by COBRAProtein837. PMID 15256563. KEGG R00710.
- acetaldehyde + H2O + NADP(+) → acetate + 2 H+ + NADPH in the mitochondrion. aldehyde dehydrogenase (acetylaldehyde, NADP) (EC 1.2.1.5), encoded by COBRAProtein274 or COBRAProtein837. PMID 15256563. KEGG R00711.
- H2O + indol-3-ylacetaldehyde + NAD → 2 H+ + indole-3-acetate + NADH in the mitochondrion. aldehyde dehydrogenase (indole-3-acetaldehyde, NAD) (EC 1.2.1.5), encoded by COBRAProtein837. KEGG R02678.
- H2O + indol-3-ylacetaldehyde + NADP(+) → 2 H+ + indole-3-acetate + NADPH in the mitochondrion. aldehyde dehydrogenase (indole-3-acetaldehyde, NADP) (EC 1.2.1.5), encoded by COBRAProtein274 or COBRAProtein837. PMID 9675847.
- 4-aminobutanal + H2O + NAD → gamma-aminobutyrate + 2 H+ + NADH in the mitochondrion. Aminobutyraldehyde dehydrogenase (EC 1.2.1.5), encoded by COBRAProtein837. KEGG R02549.
- H2O + L-arginine → ornithine + urea in the cytoplasm. arginase (EC 3.5.3.1), encoded by COBRAProtein858.
- H+ + ornithine → carbon dioxide + putrescine in the cytoplasm. ornithine decarboxylase (EC 4.1.1.17), encoded by COBRAProtein549.
- 2-oxoglutarate + ornithine → L-glutamate + L-glutamic 5-semialdehyde in the cytoplasm. ornithine transaminase (EC 2.6.1.13), encoded by COBRAProtein646.
- 2-oxoglutarate + L-aspartate ⇌ L-glutamate + oxaloacetate in the cytoplasm. aspartate transaminase (EC 2.6.1.1), encoded by COBRAProtein586. PMID 1859361. KEGG R00355.
- ATP + L-glutamate → ADP + L-gamma-glutamyl phosphate in the cytoplasm. glutamate 5-kinase (EC 2.7.2.11), encoded by COBRAProtein197. KEGG R00239.
- H+ + L-gamma-glutamyl phosphate + NADPH → L-glutamic 5-semialdehyde + NADP(+) + phosphate in the cytoplasm. glutamate-5-semialdehyde dehydrogenase (EC 1.2.1.41), encoded by COBRAProtein831. KEGG R03313.
- acetaldehyde + H2O + NADP(+) → acetate + 2 H+ + NADPH in the cytoplasm. aldehyde dehydrogenase (acetaldehyde, NADP) (EC 1.2.1.4), encoded by COBRAProtein849. PMID 15256563. KEGG R00711.
- H2O + indol-3-ylacetaldehyde + NADP(+) → 2 H+ + indole-3-acetate + NADPH in the cytoplasm. aldehyde dehydrogenase (indole-3-acetaldehyde, NADP) (EC 1.2.1.4), encoded by COBRAProtein849.
- cytosine + H+ + H2O → ammonium + uracil in the cytoplasm. cytosine deaminase (EC 3.5.4.1), encoded by COBRAProtein892.
- 1-pyrroline-3-hydroxy-5-carboxylic acid + 2 H2O + NAD ⇌ erythro-4-hydroxy-L-glutamic acid + H+ + NADH in the mitochondrion. L-1-pyrroline-3-hydroxy-5-carboxylate dehydrogenase (EC 1.2.1.88), encoded by COBRAProtein401. KEGG R04444.
- H2O + L-4-hydroxyglutamic semialdehyde + NAD ⇌ erythro-4-hydroxy-L-glutamic acid + 2 H+ + NADH in the mitochondrion. L-4-hydroxyglutamate semialdehyde dehydrogenase (EC 1.2.1.88), encoded by COBRAProtein401. KEGG R05051.
- 2-oxoglutarate + erythro-4-hydroxy-L-glutamic acid → 4-hydroxy-2-oxoglutarate + L-glutamate in the mitochondrion. L-erythro-4-hydroxyglutamate:2-oxoglutarate aminotransferase (EC 2.6.1.1), encoded by COBRAProtein536.
- 1-pyrroline-5-carboxylate + 2 H2O + NAD ⇌ H+ + L-glutamate + NADH in the mitochondrion. 1-pyrroline-5-carboxylate dehydrogenase (EC 1.2.1.88), encoded by COBRAProtein401. PMID 387737.
- L-glutamate + oxaloacetate → 2-oxoglutarate + L-aspartate in the mitochondrion. aspartate transaminase (EC 2.6.1.1), encoded by COBRAProtein536. PMID 1482685. KEGG R00355.
- 2-oxoglutarate + erythro-4-hydroxy-L-glutamic acid → 4-hydroxy-2-oxoglutarate + L-glutamate in the cytoplasm. L-erythro-4-hydroxyglutamate:2-oxoglutarate aminotransferase (EC 2.6.1.1), encoded by COBRAProtein586.
- 1-pyrroline-3-hydroxy-5-carboxylic acid + 2 H+ + NADPH → L-proline + NADP(+) in the cytoplasm. L-hydroxyproline reductase (NADP) (EC 1.5.1.2), encoded by COBRAProtein258. KEGG R03293.
- H2O + N(1)-acetylspermine + oxygen → 3-aminopropanal + hydrogen peroxide + N(1)-acetylspermidine in the cytoplasm. poylamine oxidase (EC 1.5.3.17), encoded by COBRAProtein673. PMID 12670477.
- H2O + N(1)-acetylspermidine + oxygen → 3-aminopropanal + hydrogen peroxide + N-acetylputrescine in the cytoplasm. polyamine oxidase (EC 1.5.3.17), encoded by COBRAProtein673. PMID 12670477.
- FAD + L-proline → 1-pyrroline-5-carboxylate + FADH2 in the mitochondrion. proline oxidase (NAD) (EC 1.5.5.2), encoded by COBRAProtein603.
- 1-pyrroline-5-carboxylate + 2 H+ + NADPH → L-proline + NADP(+) in the cytoplasm. pyrroline-5-carboxylate reductase (EC 1.5.1.2), encoded by COBRAProtein258.
- 2-oxoglutarate + L-aspartate ⇌ L-glutamate + oxaloacetate in the peroxisome. aspartate transaminase (EC 2.6.1.1), encoded by COBRAProtein586. PMID 9288922. KEGG R00355.
- 3-(4-hydroxyphenyl)pyruvate + L-glutamate → 2-oxoglutarate + L-tyrosine in the peroxisome. tyrosine transaminase (EC 2.6.1.1), encoded by COBRAProtein586. KEGG R00734.
- 2-oxoglutarate + erythro-4-hydroxy-L-glutamic acid → 4-hydroxy-2-oxoglutarate + L-glutamate in the peroxisome. L-erythro-4-hydroxyglutamate:2-oxoglutarate aminotransferase (EC 2.6.1.1), encoded by COBRAProtein586.

Genes: COBRAProtein401, COBRAProtein767, COBRAProtein849, COBRAProtein837, COBRAProtein274, COBRAProtein858, COBRAProtein586, COBRAProtein536, COBRAProtein892, COBRAProtein197, COBRAProtein831, COBRAProtein258, COBRAProtein549, COBRAProtein646, COBRAProtein673, COBRAProtein603, COBRAProtein893, COBRAProtein604